# Metabolic pathways - Halanaerobium praevalens (part 4 of 5)
KEGG pathway hpk01100
Organism: Halanaerobium praevalens (Prokaryotes > Bacteria > Clostridia > Halanaerobium)
Genes are placed on KEGG's reference pathway by orthology. The organism may not use every step.

Further reactions:
- alpha-D-Ribose 1,2-cyclic phosphate 5-phosphate <=> D-Ribose 1,5-bisphosphate. alpha-D-Ribose 1,2-cyclic phosphate 5-phosphate + H2O <=> D-Ribose 1,5-bisphosphate (R10205, EC 3.1.4.55). Catalysed by phosphoribosyl 1,2-cyclic phosphate phosphodiesterase: Hprae_0806.
- (S)-Lactate <=> Lactoyl-CoA. Lactoyl-CoA + Propanoate <=> (S)-Lactate + Propanoyl-CoA (R01449, EC 2.8.3.1). Catalysed by propionate CoA-transferase: Hprae_0116.
- Acetyl phosphate <=> Acetate. Acetyl phosphate + H2O <=> Acetate + Orthophosphate (R00317, EC 3.6.1.7). Catalysed by acylphosphatase: Hprae_0983.
- Pyruvate <=> Acetyl-CoA. Acetyl-CoA + Formate <=> CoA + Pyruvate (R00212, EC 2.3.1.54). Catalysed by formate C-acetyltransferase: Hprae_1193.
- Pyruvate <=> (S)-Lactate. (S)-Lactate + NAD+ <=> Pyruvate + NADH + H+ (R00703, EC 1.1.1.27). Catalysed by L-lactate dehydrogenase: Hprae_1033.
- Pyruvate <=> L-Cysteine. L-Cysteine + H2O <=> Hydrogen sulfide + Pyruvate + Ammonia (R00782, EC 4.4.1.13). Catalysed by cysteine-S-conjugate beta-lyase: Hprae_0979.
- L-Cystine <=> Thiocysteine. L-Cystine + H2O <=> Pyruvate + Ammonia + Thiocysteine (R02408, EC 4.4.1.13). Catalysed by cysteine-S-conjugate beta-lyase: Hprae_0979.
- L-Cysteate <=> 3-Sulfopyruvate. L-Cysteate + 2-Oxoglutarate <=> 3-Sulfopyruvate + L-Glutamate (R02433, EC 2.6.1.1). Catalysed by aspartate aminotransferase: Hprae_0889.
- D-Alanine <=> D-Alanyl-D-alanine. ATP + 2 D-Alanine <=> ADP + Orthophosphate + D-Alanyl-D-alanine (R01150, EC 6.3.2.4). Catalysed by D-alanine-D-alanine ligase: Hprae_0708.
- Pyruvate <=> Mercaptopyruvate. Mercaptopyruvate + Thioredoxin <=> Hydrogen sulfide + Pyruvate + Thioredoxin disulfide (R03105, EC 2.8.1.2). Catalysed by thiosulfate/3-mercaptopyruvate sulfurtransferase: Hprae_1424, Hprae_1831.
- 3-Sulfinylpyruvate <=> 3-Sulfino-L-alanine. 3-Sulfino-L-alanine + 2-Oxoglutarate <=> 3-Sulfinylpyruvate + L-Glutamate (R02619, EC 2.6.1.1). Catalysed by aspartate aminotransferase: Hprae_0889.
- L-Cysteine + [Enzyme]-cysteine <=> [Enzyme]-S-sulfanylcysteine. [Enzyme]-cysteine + L-Cysteine <=> [Enzyme]-S-sulfanylcysteine + L-Alanine (R07460, EC 2.8.1.7). Catalysed by cysteine desulfurase: Hprae_0697, Hprae_1785.
- Mercaptopyruvate <=> L-Cysteine. L-Cysteine + 2-Oxoglutarate <=> Mercaptopyruvate + Glutamate (R00896, EC 2.6.1.1). Catalysed by aspartate aminotransferase: Hprae_0889.
- Phosphoenolpyruvate <=> Pyruvate. Nucleoside triphosphate + Pyruvate <=> NDP + Phosphoenolpyruvate (R02320, EC 2.7.1.40). Catalysed by pyruvate kinase: Hprae_1575.
- L-Threonine <=> L-Threonine O-3-phosphate. L-Threonine + ATP <=> L-Threonine O-3-phosphate + ADP (R06531, EC 2.7.1.177). Catalysed by L-threonine kinase: Hprae_1518.
- L-Threonine O-3-phosphate <=> D-1-Aminopropan-2-ol O-phosphate. L-Threonine O-3-phosphate <=> D-1-Aminopropan-2-ol O-phosphate + CO2 (R06530, EC 4.1.1.81). Catalysed by threonine-phosphate decarboxylase: Hprae_1517.
- Glyoxylate <=> Glycolate. Glycolate + NAD+ <=> Glyoxylate + NADH + H+ (R00717, EC 1.1.1.29). Catalysed by glycerate dehydrogenase: Hprae_0315.
- 2-Oxoglutarate <=> Succinyl-CoA. 2-Oxoglutarate + CoA + NAD+ <=> Succinyl-CoA + CO2 + NADH + H+ (R08549, EC 1.2.1.105). Catalysed by dihydrolipoyl dehydrogenase: Hprae_1118, Hprae_1858.
- D-Glutamate <=> D-Glutamine. D-Glutamine + H2O <=> D-Glutamate + Ammonia (R01579, EC 3.5.1.2). Catalysed by glutaminase: Hprae_1843.
- trans,trans-Farnesyl diphosphate <=> Squalene. 2 trans,trans-Farnesyl diphosphate + NADPH + H+ <=> Squalene + 2 Diphosphate + NADP+ (R06223, EC 2.5.1.21). Catalysed by farnesyl-diphosphate farnesyltransferase: Hprae_0589.
- 5'-Methylthioadenosine <=> 5'-S-Methyl-5'-thioinosine. 5'-Methylthioadenosine + H2O <=> 5'-S-Methyl-5'-thioinosine + Ammonia (R09660, EC 3.5.4.31). Catalysed by 5-methylthioadenosine/S-adenosylhomocysteine deaminase: Hprae_0794.
- 2-Methylpropanoyl-CoA <=> 2-Methylprop-2-enoyl-CoA. 2-Methylpropanoyl-CoA + Acceptor <=> 2-Methylprop-2-enoyl-CoA + Reduced acceptor (R02661, EC 1.3.8.1). Catalysed by butyryl-CoA dehydrogenase: Hprae_0112, Hprae_1547.
- 2-Phenylacetamide <=> Phenylacetic acid. 2-Phenylacetamide + H2O <=> Phenylacetic acid + Ammonia (R02540, EC 3.5.1.4). Catalysed by amidase: Hprae_1543.
- Mandelonitrile <=> Prunasin. Prunasin + H2O <=> Mandelonitrile + D-Glucose (R02558, EC 3.2.1.21). Catalysed by beta-glucosidase: Hprae_0103, Hprae_0105.
- Prunasin <=> Amygdalin. Prunasin + D-Glucose <=> Amygdalin + H2O (R02985, EC 3.2.1.21). Catalysed by beta-glucosidase: Hprae_0103, Hprae_0105.
- Quercetin <=> Isoquercitrin. Isoquercitrin + H2O <=> Quercetin + beta-D-Glucose (R13065, EC 3.2.1.21). Catalysed by beta-glucosidase: Hprae_0103, Hprae_0105.
- GTP <=> Guanosine 3'-diphosphate 5'-triphosphate. ATP + GTP <=> AMP + Guanosine 3'-diphosphate 5'-triphosphate (R00429, EC 2.7.6.5). Catalysed by GTP diphosphokinase / guanosine-3',5'-bis(diphosphate) 3'-diphosphatase: Hprae_0687; GTP pyrophosphokinase: Hprae_1107.
- Guanosine 3'-diphosphate 5'-triphosphate <=> Guanosine 3',5'-bis(diphosphate). Guanosine 3'-diphosphate 5'-triphosphate + H2O <=> Guanosine 3',5'-bis(diphosphate) + Orthophosphate (R03409, EC 3.6.1.11, 3.6.1.40). Catalysed by exopolyphosphatase / guanosine-5'-triphosphate,3'-diphosphate pyrophosphatase: Hprae_1733.
- Guanosine 3',5'-bis(diphosphate) <=> GDP. Guanosine 3',5'-bis(diphosphate) + H2O <=> GDP + Diphosphate (R00336, EC 3.1.7.2). Catalysed by GTP diphosphokinase / guanosine-3',5'-bis(diphosphate) 3'-diphosphatase: Hprae_0687.
- GDP <=> GTP. GTP + Pyruvate <=> GDP + Phosphoenolpyruvate (R00430, EC 2.7.1.40). Catalysed by pyruvate kinase: Hprae_1575.
- Guanine <=> GMP. GMP + Diphosphate <=> Guanine + 5-Phospho-alpha-D-ribose 1-diphosphate (R01229, EC 2.4.2.8). Catalysed by hypoxanthine phosphoribosyltransferase: Hprae_1731.
- Xanthine <=> Xanthosine 5'-phosphate. Xanthosine 5'-phosphate + Diphosphate <=> Xanthine + 5-Phospho-alpha-D-ribose 1-diphosphate (R02142, EC 2.4.2.8). Catalysed by hypoxanthine phosphoribosyltransferase: Hprae_1731.
- Xanthosine 5'-phosphate <=> Xanthosine. Xanthosine 5'-phosphate + H2O <=> Xanthosine + Orthophosphate (R02719, EC 3.1.3.5). Catalysed by 2',3'-cyclic-nucleotide 2'-phosphodiesterase / 3'-nucleotidase / 5'-nucleotidase: Hprae_0303; 5'-nucleotidase / UDP-sugar diphosphatase: Hprae_0208, Hprae_1497.
- Xanthosine <=> Xanthine. Xanthosine + Orthophosphate <=> Xanthine + alpha-D-Ribose 1-phosphate (R02297, EC 2.4.2.1). Catalysed by purine-nucleoside phosphorylase: Hprae_0904; purine-nucleoside phosphorylase: Hprae_1311.
- dGTP <=> dGMP. dGTP + H2O <=> dGMP + Diphosphate (R01855, EC 3.6.1.-). Catalysed by XTP/dITP diphosphohydrolase: Hprae_0617.
- dGTP <=> Deoxyguanosine. dGTP + H2O <=> Deoxyguanosine + Triphosphate (R01856, EC 3.1.5.1). Catalysed by dGTPase: Hprae_0669.
- Deoxyguanosine <=> dGMP. dGMP + H2O <=> Deoxyguanosine + Orthophosphate (R01968, EC 3.1.3.5). Catalysed by 2',3'-cyclic-nucleotide 2'-phosphodiesterase / 3'-nucleotidase / 5'-nucleotidase: Hprae_0303; 5'-nucleotidase / UDP-sugar diphosphatase: Hprae_0208, Hprae_1497.
- Deoxyguanosine <=> Guanine. Deoxyguanosine + Orthophosphate <=> Guanine + 2-Deoxy-D-ribose 1-phosphate (R01969, EC 2.4.2.1). Catalysed by purine-nucleoside phosphorylase: Hprae_0904; purine-nucleoside phosphorylase: Hprae_1311.
- Tetrahydrofolate <=> Folinic acid. Folinic acid + L-Glutamate <=> Tetrahydrofolate + N-Formyl-L-glutamate (R03189, EC 2.1.2.5). Catalysed by glutamate formiminotransferase / 5-formyltetrahydrofolate cyclo-ligase: Hprae_0089.
- Folinic acid <=> 5,10-Methenyltetrahydrofolate. ATP + Folinic acid + H+ <=> ADP + Orthophosphate + 5,10-Methenyltetrahydrofolate (R02301, EC 6.3.3.2). Catalysed by glutamate formiminotransferase / 5-formyltetrahydrofolate cyclo-ligase: Hprae_0089; 5-formyltetrahydrofolate cyclo-ligase: Hprae_0693.
- Tetrahydrofolate <=> 10-Formyltetrahydrofolate. L-Methionyl-tRNA + 10-Formyltetrahydrofolate <=> Tetrahydrofolate + N-Formylmethionyl-tRNA (R03940, EC 2.1.2.9). Catalysed by methionyl-tRNA formyltransferase: Hprae_0748.
- Tetrahydrofolate <=> 5,10-Methenyltetrahydrofolate. 5'-Phosphoribosylglycinamide + 5,10-Methenyltetrahydrofolate + H2O <=> 5'-Phosphoribosyl-N-formylglycinamide + Tetrahydrofolate (R04326, EC 2.1.2.2). Catalysed by phosphoribosylglycinamide formyltransferase 1: Hprae_0157.
- Thiosulfate <=> Sulfite. Thiosulfate + Cyanide ion <=> Sulfite + Thiocyanate (R01931, EC 2.8.1.1). Catalysed by thiosulfate/3-mercaptopyruvate sulfurtransferase: Hprae_1424, Hprae_1831.
- Adenosine <=> Adenine. Adenosine + Orthophosphate <=> Adenine + alpha-D-Ribose 1-phosphate (R01561, EC 2.4.2.1). Catalysed by purine-nucleoside phosphorylase: Hprae_0904; purine-nucleoside phosphorylase: Hprae_1311.
- AMP <=> Adenine. AMP + Diphosphate <=> Adenine + 5-Phospho-alpha-D-ribose 1-diphosphate (R00190, EC 2.4.2.7). Catalysed by adenine phosphoribosyltransferase: Hprae_0686.
- dATP <=> dADP. dATP + Pyruvate <=> dADP + Phosphoenolpyruvate (R01138, EC 2.7.1.40). Catalysed by pyruvate kinase: Hprae_1575.
- dADP <=> dAMP. ATP + dAMP <=> ADP + dADP (R01547, EC 2.7.4.3). Catalysed by adenylate kinase: Hprae_1667.
- dAMP <=> Deoxyadenosine. dAMP + H2O <=> Deoxyadenosine + Orthophosphate (R02088, EC 3.1.3.5). Catalysed by 2',3'-cyclic-nucleotide 2'-phosphodiesterase / 3'-nucleotidase / 5'-nucleotidase: Hprae_0303; 5'-nucleotidase / UDP-sugar diphosphatase: Hprae_0208, Hprae_1497.
- Deoxyadenosine <=> Adenine. Deoxyadenosine + Orthophosphate <=> Adenine + 2-Deoxy-D-ribose 1-phosphate (R02557, EC 2.4.2.1). Catalysed by purine-nucleoside phosphorylase: Hprae_0904; purine-nucleoside phosphorylase: Hprae_1311.
- L-Methionine <=> Methanethiol. L-Methionine + H2O <=> Methanethiol + Ammonia + 2-Oxobutanoate (R00654, EC 4.4.1.11). Catalysed by methionine-gamma-lyase: Hprae_0061, Hprae_0066.
- L-Methionine <=> L-Methionine S-oxide. L-Methionine + Thioredoxin disulfide + H2O <=> L-Methionine S-oxide + Thioredoxin (R02025, EC 1.8.4.14). Catalysed by L-methionine (R)-S-oxide reductase: Hprae_0223.
- Cob(I)yrinate a,c diamide <=> Adenosyl cobyrinate a,c diamide. Cob(I)yrinate a,c diamide + ATP <=> Adenosyl cobyrinate a,c diamide + Triphosphate (R05220, EC 2.5.1.17). Catalysed by cob(I)alamin adenosyltransferase: Hprae_1833; cob(I)alamin adenosyltransferase: Hprae_1535.
- 1-(5'-Phosphoribosyl)-5-amino-4-imidazolecarboxamide <=> 5-Amino-4-imidazolecarboxyamide. 1-(5'-Phosphoribosyl)-5-amino-4-imidazolecarboxamide + Diphosphate <=> 5-Amino-4-imidazolecarboxyamide + 5-Phospho-alpha-D-ribose 1-diphosphate (R04378, EC 2.4.2.7). Catalysed by adenine phosphoribosyltransferase: Hprae_0686.
- Hypoxanthine <=> Adenine. Adenine + H2O <=> Hypoxanthine + Ammonia (R01244, EC 3.5.4.2). Catalysed by adenine deaminase: Hprae_2032.
- Hypoxanthine <=> Deoxyinosine. Deoxyinosine + Orthophosphate <=> Hypoxanthine + 2-Deoxy-D-ribose 1-phosphate (R02748, EC 2.4.2.1). Catalysed by purine-nucleoside phosphorylase: Hprae_0904; purine-nucleoside phosphorylase: Hprae_1311.
- IMP <=> Hypoxanthine. IMP + Diphosphate <=> Hypoxanthine + 5-Phospho-alpha-D-ribose 1-diphosphate (R01132, EC 2.4.2.8). Catalysed by hypoxanthine phosphoribosyltransferase: Hprae_1731.
- Dimethylallyl diphosphate <=> tRNA containing 6-isopentenyladenosine. Dimethylallyl diphosphate + tRNA adenine <=> Diphosphate + tRNA containing 6-isopentenyladenosine (R01122, EC 2.5.1.75). Catalysed by tRNA dimethylallyltransferase: Hprae_1026.
- 3-Methyl-2-oxobutanoic acid <=> L-Valine. L-Valine + Pyruvate <=> 3-Methyl-2-oxobutanoic acid + L-Alanine (R01215, EC 2.6.1.66). Catalysed by alanine-synthesizing transaminase: Hprae_0425.
- 3-Methyl-2-oxobutanoic acid <=> L-Valine. L-Valine + H2O + NAD+ <=> 3-Methyl-2-oxobutanoic acid + Ammonia + NADH + H+ (R01434, EC 1.4.1.9). Catalysed by leucine dehydrogenase: Hprae_1352.
- 2-Oxobutanoate <=> Propanoyl-CoA. 2 Oxidized ferredoxin + 2-Oxobutanoate + CoA <=> 2 Reduced ferredoxin + Propanoyl-CoA + CO2 + 2 H+ (R01199, EC 1.2.7.1). Catalysed by pyruvate ferredoxin oxidoreductase alpha subunit: Hprae_0077; pyruvate ferredoxin oxidoreductase beta subunit: Hprae_0078; pyruvate ferredoxin oxidoreductase delta subunit: Hprae_0076; pyruvate ferredoxin oxidoreductase gamma subunit: Hprae_0075.
- 2-Oxobutanoate <=> Propanoyl-CoA. 2-Oxobutanoate + CoA <=> Propanoyl-CoA + Formate (R06987, EC 2.3.1.54). Catalysed by formate C-acetyltransferase: Hprae_1193.
- (S)-3-Methyl-2-oxopentanoic acid <=> L-Isoleucine. L-Isoleucine + NAD+ + H2O <=> (S)-3-Methyl-2-oxopentanoic acid + Ammonia + NADH + H+ (R02196, EC 1.4.1.9). Catalysed by leucine dehydrogenase: Hprae_1352.
- D-Fructose <=> D-Fructose 6-phosphate. ATP + D-Fructose <=> ADP + D-Fructose 6-phosphate (R00760, EC 2.7.1.4). Catalysed by fructokinase: Hprae_0493.
- D-Fructose 1-phosphate <=> Glycerone phosphate. D-Fructose 1-phosphate <=> Glycerone phosphate + D-Glyceraldehyde (R02568, EC 4.1.2.13). Catalysed by fructose-bisphosphate aldolase, class II: Hprae_1980.
- D-Fructose 1-phosphate <=> D-Fructose 1,6-bisphosphate. ATP + D-Fructose 1-phosphate <=> ADP + D-Fructose 1,6-bisphosphate (R13203, EC 2.7.1.56). Catalysed by 1-phosphofructokinase: Hprae_1296, Hprae_1956.
- D-Fructose <=> D-Fructose 1-phosphate. Protein N(pi)-phospho-L-histidine + D-Fructose <=> Protein histidine + D-Fructose 1-phosphate (R03232, EC 2.7.1.202). Catalysed by fructose PTS system EIIA component: Hprae_0146; fructose PTS system EIIBC or EIIC component: Hprae_1294.
- alpha-D-Glucose <=> beta-D-Glucose (R01602, EC 5.1.3.3). Catalysed by aldose 1-epimerase: Hprae_0631.
- beta-D-Glucose <=> beta-D-Glucose 6-phosphate. ATP + beta-D-Glucose <=> ADP + beta-D-Glucose 6-phosphate (R01600, EC 2.7.1.2). Catalysed by glucokinase: Hprae_0586.
- alpha-D-Glucose <=> Dextrin. Dextrin + H2O <=> D-Glucose + Dextrin (R01791, EC 3.2.1.10). Catalysed by oligo-1,6-glucosidase: Hprae_0216.
- alpha-D-Glucose 6-phosphate <=> alpha-D-Glucose. Protein N(pi)-phospho-L-histidine + D-Glucose <=> Protein histidine + alpha-D-Glucose 6-phosphate (R02738, EC 2.7.1.199). Catalysed by glucose PTS system EIICB or EIICBA component: Hprae_1411.
- CTP <=> CMP. CTP + H2O <=> CMP + Diphosphate (R00515, EC 3.6.1.-). Catalysed by nucleoside triphosphate pyrophosphatase: Hprae_1237.
- CMP <=> Cytidine. CMP + H2O <=> Cytidine + Orthophosphate (R00511, EC 3.1.3.5). Catalysed by 2',3'-cyclic-nucleotide 2'-phosphodiesterase / 3'-nucleotidase / 5'-nucleotidase: Hprae_0303; 5'-nucleotidase / UDP-sugar diphosphatase: Hprae_0208, Hprae_1497.
- Cytidine <=> Uridine. Cytidine + H2O <=> Uridine + Ammonia (R01878, EC 3.5.4.5). Catalysed by cytidine deaminase: Hprae_0661.
- Uracil <=> Pseudouridine 5'-phosphate. Uracil + D-Ribose 5-phosphate <=> Pseudouridine 5'-phosphate + H2O (R01055, EC 4.2.1.70). Catalysed by pseudouridylate synthase: Hprae_0240.
- Cytidine <=> Cytosine. Cytidine + Orthophosphate <=> Cytosine + alpha-D-Ribose 1-phosphate (R02296, EC 2.4.2.2). Catalysed by pyrimidine-nucleoside phosphorylase: Hprae_0905.
- CMP <=> Cytidine. ATP + Cytidine <=> ADP + CMP (R00513, EC 2.7.1.48). Catalysed by uridine kinase: Hprae_0637, Hprae_0800.
- CMP <=> Cytidine. UTP + Cytidine <=> UDP + CMP (R00516). Catalysed by uridine kinase: Hprae_0637, Hprae_0800.
- CMP <=> Cytidine. GTP + Cytidine <=> GDP + CMP (R00517, EC 2.7.1.48). Catalysed by uridine kinase: Hprae_0637, Hprae_0800.
- CMP <=> Cytidine. dATP + Cytidine <=> dADP + CMP (R01548). Catalysed by uridine kinase: Hprae_0637, Hprae_0800.
- CMP <=> Cytidine. dGTP + Cytidine <=> dGDP + CMP (R02091). Catalysed by uridine kinase: Hprae_0637, Hprae_0800.
- CMP <=> Cytidine. dCTP + Cytidine <=> dCDP + CMP (R02371). Catalysed by uridine kinase: Hprae_0637, Hprae_0800.
- CMP <=> Cytidine. dUTP + Cytidine <=> dUDP + CMP (R02372). Catalysed by uridine kinase: Hprae_0637, Hprae_0800.
- CDP <=> CMP. ATP + CMP <=> ADP + CDP (R00512, EC 2.7.4.25). Catalysed by CMP/dCMP kinase: Hprae_0782.
- dCTP <=> dUTP. dCTP + H2O <=> dUTP + Ammonia (R02325, EC 3.5.4.13). Catalysed by dCTP deaminase: Hprae_0344, Hprae_1641.
- dUDP <=> dUMP. ATP + dUMP <=> ADP + dUDP (R02098, EC 2.7.4.9). Catalysed by dTMP kinase: Hprae_2017.
- L-Lysine <=> (3S)-3,6-Diaminohexanoate (R00461, EC 5.4.3.2). Catalysed by lysine 2,3-aminomutase: Hprae_1553.
- (3S)-3,6-Diaminohexanoate <=> (3S,5S)-3,5-Diaminohexanoate (R03275, EC 5.4.3.3). Catalysed by beta-lysine 5,6-aminomutase alpha subunit: D-lysine 5 (Hprae_1561); beta-lysine 5,6-aminomutase beta subunit: Hprae_1560.
- (3S,5S)-3,5-Diaminohexanoate <=> (S)-5-Amino-3-oxohexanoic acid. (3S,5S)-3,5-Diaminohexanoate + H2O + NAD+ <=> (S)-5-Amino-3-oxohexanoic acid + Ammonia + NADH + H+ (R03349, EC 1.4.1.11). Catalysed by L-erythro-3,5-diaminohexanoate dehydrogenase: Hprae_1564.
- (S)-5-Amino-3-oxohexanoic acid <=> L-3-Aminobutyryl-CoA. (S)-5-Amino-3-oxohexanoic acid + Acetyl-CoA <=> L-3-Aminobutyryl-CoA + Acetoacetate (R10564, EC 2.3.1.247). Catalysed by 3-keto-5-aminohexanoate cleavage enzyme: Hprae_1557.
- L-3-Aminobutyryl-CoA <=> Crotonoyl-CoA. L-3-Aminobutyryl-CoA <=> Crotonoyl-CoA + Ammonia (R03030, EC 4.3.1.14). Catalysed by 3-aminobutyryl-CoA ammonia-lyase: Hprae_1558.
- D-Lysine <=> (2R,5S)-2,5-Diaminohexanoate (R02852, EC 5.4.3.3). Catalysed by beta-lysine 5,6-aminomutase alpha subunit: D-lysine 5; beta-lysine 5,6-aminomutase beta subunit: Hprae_1560.
- L-Serine <=> Dehydroalanine. L-Serine <=> Dehydroalanine + H2O (R00590, EC 4.3.1.17). Catalysed by L-serine dehydratase: Hprae_1186, Hprae_1187.
- L-Serine <=> 5,10-Methylenetetrahydromethanopterin. L-Serine + 5,6,7,8-Tetrahydromethanopterin <=> 5,10-Methylenetetrahydromethanopterin + Glycine + H2O (R09099, EC 2.1.2.1). Catalysed by glycine hydroxymethyltransferase: Hprae_0583.
- Chitobiose <=> N-Acetyl-D-glucosamine. Chitobiose + H2O <=> 2 N-Acetyl-D-glucosamine (R00022, EC 3.2.1.52). Catalysed by hexosaminidase: Hprae_2064.
- Chitobiose <=> N-Acetyl-alpha-D-glucosamine 1-phosphate. Chitobiose + Orthophosphate <=> N-Acetyl-D-glucosamine + N-Acetyl-alpha-D-glucosamine 1-phosphate (R09942, EC 2.4.1.280). Catalysed by N,N'-diacetylchitobiose phosphorylase: Hprae_1303.
- Hydroxyproline <=> L-1-Pyrroline-3-hydroxy-5-carboxylate. Hydroxyproline + NAD+ <=> L-1-Pyrroline-3-hydroxy-5-carboxylate + NADH + H+ (R03291, EC 1.5.1.2). Catalysed by pyrroline-5-carboxylate reductase: Hprae_1622.
- Hydroxyproline <=> L-1-Pyrroline-3-hydroxy-5-carboxylate. Hydroxyproline + NADP+ <=> L-1-Pyrroline-3-hydroxy-5-carboxylate + NADPH + H+ (R03293, EC 1.5.1.2). Catalysed by pyrroline-5-carboxylate reductase: Hprae_1622.
- alpha-D-Ribose 1-phosphate <=> D-Ribose 5-phosphate (R01057, EC 5.4.2.2, 5.4.2.7). Catalysed by phosphoglucomutase: Hprae_1925; phosphopentomutase: Hprae_1808.
- UMP <=> UTP. UTP + H2O <=> UMP + Diphosphate (R00662, EC 3.6.1.-). Catalysed by nucleoside triphosphate pyrophosphatase: Hprae_1237.
- UMP <=> Uridine. UMP + H2O <=> Uridine + Orthophosphate (R00963, EC 3.1.3.5). Catalysed by 2',3'-cyclic-nucleotide 2'-phosphodiesterase / 3'-nucleotidase / 5'-nucleotidase: Hprae_0303; 5'-nucleotidase / UDP-sugar diphosphatase: Hprae_0208, Hprae_1497.
- UMP <=> Uracil. UMP + Diphosphate <=> Uracil + 5-Phospho-alpha-D-ribose 1-diphosphate (R00966, EC 2.4.2.9). Catalysed by uracil phosphoribosyltransferase: Hprae_1971; pyrimidine operon attenuation protein / uracil phosphoribosyltransferase: Hprae_1487.
- UMP <=> Uridine. UTP + Uridine <=> UDP + UMP (R00967). Catalysed by uridine kinase: Hprae_0637, Hprae_0800.
- UMP <=> Uridine. GTP + Uridine <=> GDP + UMP (R00968, EC 2.7.1.48). Catalysed by uridine kinase: Hprae_0637, Hprae_0800.
- UMP <=> Uridine. ITP + Uridine <=> IDP + UMP (R00970). Catalysed by uridine kinase: Hprae_0637, Hprae_0800.
- UMP <=> Uridine. dGTP + Uridine <=> dGDP + UMP (R01880). Catalysed by uridine kinase: Hprae_0637, Hprae_0800.
- UMP <=> Uridine. dTTP + Uridine <=> dTDP + UMP (R02097). Catalysed by uridine kinase: Hprae_0637, Hprae_0800.
- UMP <=> Uridine. dCTP + Uridine <=> dCDP + UMP (R02327). Catalysed by uridine kinase: Hprae_0637, Hprae_0800.
- UMP <=> Uridine. dUTP + Uridine <=> dUDP + UMP (R02332). Catalysed by uridine kinase: Hprae_0637, Hprae_0800.
- Thiamin diphosphate <=> Thiamin monophosphate. Thiamin diphosphate + H2O <=> Thiamin monophosphate + Orthophosphate (R00615, EC 3.6.1.-). Catalysed by ribosome biogenesis GTPase / thiamine phosphate phosphatase: Hprae_0754.
- Thiamin diphosphate <=> Thiamin triphosphate. Thiamin diphosphate + ADP <=> Thiamin triphosphate + AMP (R11319, EC 2.7.4.3). Catalysed by adenylate kinase: Hprae_1667.
- Inositol 1-phosphate <=> myo-Inositol. Inositol 1-phosphate + H2O <=> myo-Inositol + Orthophosphate (R01185, EC 3.1.3.25). Catalysed by myo-inositol-1(or 4)-monophosphatase: Hprae_1326.
- Menaquinone <=> Menaquinol. Menaquinone + H+ + NADH <=> Menaquinol + NAD+ (R02964, EC 1.6.5.2). Catalysed by NAD(P)H dehydrogenase (quinone): Hprae_0309, Hprae_1416.
- meso-2,6-Diaminoheptanedioate <=> UDP-N-acetylmuramoyl-L-alanyl-gamma-D-glutamyl-meso-2,6-diaminopimelate. ATP + UDP-N-acetylmuramoyl-L-alanyl-D-glutamate + meso-2,6-Diaminoheptanedioate <=> ADP + Orthophosphate + UDP-N-acetylmuramoyl-L-alanyl-gamma-D-glutamyl-meso-2,6-diaminopimelate (R02788, EC 6.3.2.13). Catalysed by UDP-N-acetylmuramoyl-L-alanyl-D-glutamate--2,6-diaminopimelate ligase: Hprae_0714.
- UDP-N-acetylmuramoyl-L-alanyl-gamma-D-glutamyl-meso-2,6-diaminopimelate <=> UDP-N-acetylmuramoyl-L-alanyl-D-glutamyl-6-carboxy-L-lysyl-D-alanyl-D-alanine. ATP + UDP-N-acetylmuramoyl-L-alanyl-gamma-D-glutamyl-meso-2,6-diaminopimelate + D-Alanyl-D-alanine <=> ADP + Orthophosphate + UDP-N-acetylmuramoyl-L-alanyl-D-glutamyl-6-carboxy-L-lysyl-D-alanyl-D-alanine (R04617, EC 6.3.2.10). Catalysed by UDP-N-acetylmuramoyl-tripeptide--D-alanyl-D-alanine ligase: Hprae_0715.
- UDP-N-acetylmuramoyl-L-alanyl-D-glutamyl-6-carboxy-L-lysyl-D-alanyl-D-alanine <=> Undecaprenyl-diphospho-N-acetylmuramoyl-L-alanyl-D-glutamyl-meso-2,6-diaminopimeloyl-D-alanyl-D-alanine. UDP-N-acetylmuramoyl-L-alanyl-D-glutamyl-6-carboxy-L-lysyl-D-alanyl-D-alanine + di-trans,poly-cis-Undecaprenyl phosphate <=> UMP + Undecaprenyl-diphospho-N-acetylmuramoyl-L-alanyl-D-glutamyl-meso-2,6-diaminopimeloyl-D-alanyl-D-alanine (R05630, EC 2.7.8.13). Catalysed by phospho-N-acetylmuramoyl-pentapeptide-transferase: Hprae_0716.
- Undecaprenyl-diphospho-N-acetylmuramoyl-L-alanyl-D-glutamyl-meso-2,6-diaminopimeloyl-D-alanyl-D-alanine <=> Undecaprenyl-diphospho-N-acetylmuramoyl-(N-acetylglucosamine)-L-alanyl-D-glutamyl-meso-2,6-diaminopimeloyl-D-alanyl-D-alanine. Undecaprenyl-diphospho-N-acetylmuramoyl-L-alanyl-D-glutamyl-meso-2,6-diaminopimeloyl-D-alanyl-D-alanine + UDP-N-acetyl-alpha-D-glucosamine <=> Undecaprenyl-diphospho-N-acetylmuramoyl-(N-acetylglucosamine)-L-alanyl-D-glutamyl-meso-2,6-diaminopimeloyl-D-alanyl-D-alanine + UDP (R05032, EC 2.4.1.227). Catalysed by UDP-N-acetylglucosamine--N-acetylmuramyl-(pentapeptide) pyrophosphoryl-undecaprenol N-acetylglucosamine transferase: Hprae_0719.
- Sucrose <=> D-Glucose + D-Fructose. Sucrose + H2O <=> D-Fructose + D-Glucose (R00801, EC 3.2.1.10, 3.2.1.20). Catalysed by oligo-1,6-glucosidase: Hprae_0216; alpha-glucosidase: Hprae_1093.
- alpha,alpha-Trehalose <=> D-Glucose. alpha,alpha-Trehalose + Orthophosphate <=> D-Glucose + beta-D-Glucose 1-phosphate (R02727, EC 2.4.1.64). Catalysed by alpha,alpha-trehalose phosphorylase: Hprae_1251.
- UDP-glucose <=> alpha,alpha'-Trehalose 6-phosphate. UDP-glucose + alpha-D-Glucose 6-phosphate <=> UDP + alpha,alpha'-Trehalose 6-phosphate (R02737, EC 2.4.1.15). Catalysed by trehalose 6-phosphate synthase/phosphatase: Hprae_0096.
- alpha,alpha'-Trehalose 6-phosphate <=> alpha,alpha-Trehalose. alpha,alpha'-Trehalose 6-phosphate + H2O <=> alpha,alpha-Trehalose + Orthophosphate (R02778, EC 3.1.3.12). Catalysed by trehalose 6-phosphate phosphatase: Hprae_0097; trehalose 6-phosphate synthase/phosphatase: Hprae_0096.
- Cellobiose <=> D-Glucose. Cellobiose + H2O <=> 2 D-Glucose (R00306, EC 3.2.1.21). Catalysed by beta-glucosidase: Hprae_0103, Hprae_0105.
- Cellodextrin <=> Cellobiose. Cellodextrin + (n-2) H2O <=> (n-2) D-Glucose + Cellobiose (R02887, EC 3.2.1.21). Catalysed by beta-glucosidase: Hprae_0103, Hprae_0105.
- beta-D-Glucoside <=> D-Glucose. beta-D-Glucoside + H2O <=> D-Glucose + ROH (R03527, EC 3.2.1.21). Catalysed by beta-glucosidase: Hprae_0103, Hprae_0105.
- (Indol-3-yl)acetamide <=> Indole-3-acetate. (Indol-3-yl)acetamide + H2O <=> Indole-3-acetate + Ammonia (R03096, EC 3.5.1.4). Catalysed by amidase: Hprae_1543.
- 3-Indoleacetonitrile <=> Indole-3-acetate. 3-Indoleacetonitrile + 2 H2O <=> Indole-3-acetate + Ammonia (R03093, EC 3.5.5.1). Catalysed by nitrilase: Hprae_1182.
- Formylanthranilate <=> Anthranilate. Formylanthranilate + H2O <=> Formate + Anthranilate (R00988, EC 3.5.1.9). Catalysed by arylformamidase: Hprae_0524.
- Nicotinate D-ribonucleotide <=> Nicotinate. Nicotinate D-ribonucleotide + Diphosphate + ADP + Orthophosphate <=> Nicotinate + 5-Phospho-alpha-D-ribose 1-diphosphate + ATP + H2O + H+ (R01724, EC 6.3.4.21). Catalysed by nicotinate phosphoribosyltransferase: Hprae_0906.
- Nicotinate <=> Nicotinamide. Nicotinamide + H2O <=> Nicotinate + Ammonia (R01268, EC 3.5.1.19). Catalysed by nicotinamidase/pyrazinamidase: Hprae_0984.
- Nicotinate D-ribonucleotide <=> Nicotinate D-ribonucleoside. Nicotinate D-ribonucleotide + H2O <=> Nicotinate D-ribonucleoside + Orthophosphate (R03346, EC 3.1.3.5). Catalysed by 2',3'-cyclic-nucleotide 2'-phosphodiesterase / 3'-nucleotidase / 5'-nucleotidase: Hprae_0303; 5'-nucleotidase / UDP-sugar diphosphatase: Hprae_0208, Hprae_1497.
- Nicotinate D-ribonucleoside <=> Nicotinate. Nicotinate D-ribonucleoside + Orthophosphate <=> Nicotinate + alpha-D-Ribose 1-phosphate + H+ (R02295, EC 2.4.2.1). Catalysed by purine-nucleoside phosphorylase: Hprae_0904; purine-nucleoside phosphorylase: Hprae_1311.
- NAD+ <=> NADP+. ATP + NAD+ <=> ADP + NADP+ (R00104, EC 2.7.1.23). Catalysed by NAD+ kinase: Hprae_0898.
- NAD+ <=> Nicotinamide. NAD+ + Histone N6-acetyl-L-lysine + H2O <=> Nicotinamide + Histone-L-lysine + O-Acetyl-ADP-ribose + H+ (R10633, EC 2.3.1.286). Catalysed by NAD-dependent protein deacetylase/lipoamidase: Hprae_0084.
- NAD+ <=> Nicotinamide. NAD+ + Protein N6-acetyl-L-lysine + H2O <=> Nicotinamide + Protein lysine + O-Acetyl-ADP-ribose + H+ (R10634, EC 2.3.1.286). Catalysed by NAD-dependent protein deacetylase/lipoamidase: Hprae_0084.
- NAD+ <=> NADP+. NADPH + NAD+ + H+ <=> NADP+ + NADH + H+ (R13176, EC 7.1.1.1). Catalysed by proton-translocating NAD(P)+ transhydrogenase subunit alpha: Hprae_0360, Hprae_0361; proton-translocating NAD(P)+ transhydrogenase subunit beta: Hprae_0362.
- dGDP <=> dGTP. dGTP + Pyruvate <=> dGDP + Phosphoenolpyruvate (R01858, EC 2.7.1.40). Catalysed by pyruvate kinase: Hprae_1575.
- dGDP <=> dGMP. ATP + dGMP <=> ADP + dGDP (R02090, EC 2.7.4.8). Catalysed by guanylate kinase: Hprae_0738.
- dCDP <=> dCMP. ATP + dCMP <=> ADP + dCDP (R01665, EC 2.7.4.25). Catalysed by CMP/dCMP kinase: Hprae_0782.
- 4-Methyl-2-oxopentanoate <=> L-Leucine. L-Leucine + H2O + NAD+ <=> 4-Methyl-2-oxopentanoate + Ammonia + NADH + H+ (R01088, EC 1.4.1.9). Catalysed by leucine dehydrogenase: Hprae_1352.
- L-Alanine <=> D-Alanine (R00401, EC 5.1.1.1). Catalysed by alanine racemase: Hprae_0019.
- 4-Guanidinobutanamide <=> 4-Guanidinobutanoate. 4-Guanidinobutanamide + H2O <=> 4-Guanidinobutanoate + Ammonia (R03180, EC 3.5.1.4). Catalysed by amidase: Hprae_1543.
- O-Phospho-L-serine <=> L-Cysteine. O-Phospho-L-serine + Hydrogen sulfide <=> L-Cysteine + Orthophosphate (R07274, EC 2.5.1.47). Catalysed by cysteine synthase: Hprae_2080.
- Thymine <=> Thymidine. Thymidine + Orthophosphate <=> Thymine + 2-Deoxy-D-ribose 1-phosphate (R01570, EC 2.4.2.2). Catalysed by pyrimidine-nucleoside phosphorylase: Hprae_0905.
- Thymidine <=> dTMP. ATP + Thymidine <=> ADP + dTMP (R01567, EC 2.7.1.21). Catalysed by thymidine kinase: Hprae_1976.
- dTTP <=> dTMP. dTTP + H2O <=> dTMP + Diphosphate (R11323, EC 3.6.1.-). Catalysed by nucleoside triphosphate pyrophosphatase: Hprae_1237.
- Thymidine <=> dTMP. dTMP + H2O <=> Thymidine + Orthophosphate (R01569, EC 3.1.3.5). Catalysed by 2',3'-cyclic-nucleotide 2'-phosphodiesterase / 3'-nucleotidase / 5'-nucleotidase: Hprae_0303; 5'-nucleotidase / UDP-sugar diphosphatase: Hprae_0208, Hprae_1497.
- Biotin <=> Biotinyl-5'-AMP. ATP + Biotin <=> Diphosphate + Biotinyl-5'-AMP (R01074, EC 6.3.4.15). Catalysed by BirA family transcriptional regulator, biotin operon repressor / biotin---[acetyl-CoA-carboxylase] ligase: Hprae_1725.
- Biotinyl-5'-AMP <=> Holo-[carboxylase]. Biotinyl-5'-AMP + Apo-[carboxylase] <=> AMP + Holo-[carboxylase] (R05145, EC 6.3.4.15). Catalysed by BirA family transcriptional regulator, biotin operon repressor / biotin---[acetyl-CoA-carboxylase] ligase: Hprae_1725.
- HCO3- <=> CO2. HCO3- + H+ <=> CO2 + H2O (R10092, EC 4.2.1.1). Catalysed by carbonic anhydrase: Hprae_1345.
- Starch <=> Dextrin. Starch <=> Dextrin + Maltose (R02112, EC 3.2.1.1). Catalysed by alpha-amylase: Hprae_0199.
